553199.9 (emmamglass/PATHGENN): Metabolism of xenobiotics by cytochrome P450
Organism: Cutibacterium acnes SK137
5 reactions and 6 genes.
The model file names no subsystems; reactions are grouped by the subsystem or pathway that their identifiers have in BiGG, VMH, KEGG or MetaCyc, so a group may be only a fragment of its pathway.
Gene identifiers with a prefix, such as lbi:LEPBI_I3293, appear to be sequence matches in KEGG and can belong to other species.

1. Trichloroethanol:NAD+ oxidoreductase, EC 1.1.1.1
   NADH + Chloral hydrate + H+ <-> NAD + Trichloroethanol + H2O  (cytosol)
   Genes: lbi:LEPBI_I3293 or reh:H16_B1699 or pac:PPA0539 or wei:EQG49_11970 or msg:MSMEI_6651

2. R09415
   6-[2,3-Dihydroxy-1-(hydroxymethyl)propyl]-1,2-dihydro-7-hydroxy-9-methoxy-cyclopenta[c][1]benzopyran-3,4-dione -> 2 H+ + alpha-(1,2-Dihydroxyethyl)-1,2,3,4-tetrahydro-7-hydroxy-9-methoxy-3,4-dioxocyclopenta[c][1]benzopyran-6-acetaldehyde  (cytosol)
   Genes: mbj:KQ51_00727

3. R09413
   alpha-(1,2-Dihydroxyethyl)-1,2,3,4-tetrahydro-7-hydroxy-9-methoxy-3,4-dioxocyclopenta[c][1]benzopyran-6-acetaldehyde -> 2 H+ + Aflatoxin B1 dialdehyde  (cytosol)
   Genes: mbj:KQ51_00727

4. R09414
   6-[2,3-Dihydroxy-1-(hydroxymethyl)propyl]-1,2-dihydro-7-hydroxy-9-methoxy-cyclopenta[c][1]benzopyran-3,4-dione -> 2 H+ + 1,2,3,4-Tetrahydro-alpha,7-dihydroxy-beta-(hydroxymethyl)-9-methoxy-3,4-dioxocyclopenta[c][1]benzopyran-6-propanal  (cytosol)
   Genes: mbj:KQ51_00727

5. R09412
   1,2,3,4-Tetrahydro-alpha,7-dihydroxy-beta-(hydroxymethyl)-9-methoxy-3,4-dioxocyclopenta[c][1]benzopyran-6-propanal -> Aflatoxin B1 dialdehyde + 2 H+  (cytosol)
   Genes: mbj:KQ51_00727